Tetrahydrobiopterin metabolism in Streptococcus agalactiae MRI Z1 202
Subsystem of AGORA2 Streptococcus agalactiae MRI Z1 202, a genome-scale metabolic model of Streptococcus agalactiae MRI Z1 202, version 2.01. It holds 4 reactions and 4 genes.

- GTP + H2O => 7,8-dihydroneopterin 3-triphosphate(4-) + Formate + H+ in the cytosol. GTP Cyclohydrolase I (EC 3.5.4.16), encoded by 1154839.3.836_1.peg.
- 4a-hydroxytetrahydrobiopterin => 6,7-dihydrobiopterin + H2O in the cytosol. Tetrahydrobiopterin-4A-Carbinolamine Dehydratase, encoded by WP_000403403.1.
- 6,7-dihydrobiopterin + H+ + NADH => NAD+ + 5,6,7,8-tetrahydrobiopterin in the cytosol. 6, 7-Dihydropteridine Reductase (EC 1.5.1.34), encoded by SAG0115_RS0109800 or SAG0115_RS0105835.
- 6,7-dihydrobiopterin + H+ + NADPH => NADP+ + 5,6,7,8-tetrahydrobiopterin in the cytosol. NADPH:6, 7-Dihydropteridine Oxidoreductase Ec:1.5.1.34, encoded by SAG0115_RS0109800 or SAG0115_RS0105835.